One subsystem of Methanothermobacter_A_sp_ (MetabioinfomicsLab/Sanguineti_2025_code), a genome-scale metabolic model of an organism or community that the file does not name: 3 reactions and 3 genes.

- H2O + NADP + 2,5-Dioxopentanoate <=> 2 H+ + NADPH + 2-Oxoglutarate in the cytosol. 2,5-dioxopentanoate:NADP+ 5-oxidoreductase (EC 1.2.1.26), encoded by mca_mca_bin_63425_contig_75396_1886_3250. KEGG R00264; MetaNetX MNXR106443.
- H2O + 2 NAD + UDP-glucose <=> 3 H+ + 2 NADH + UDPglucuronate in the cytosol. UDP-glucose:NAD+ 6-oxidoreductase (EC 1.1.1.22), encoded by mca_mca_bin_63425_contig_177791_1764_484. MetaNetX MNXR105063.
- D-Xylonate => H2O + 2-Dehydro-3-deoxy-D-xylonate in the cytosol. D-Xylonate hydro-lyase (EC 4.2.1.82), encoded by mca_mca_bin_63425_contig_142037_5189_3591. KEGG R02429; MetaNetX MNXR107501.

Genes: mca_mca_bin_63425_contig_75396_1886_3250, mca_mca_bin_63425_contig_177791_1764_484, mca_mca_bin_63425_contig_142037_5189_3591

Subsystem: map00040